3-hydroxypropanoate cycle in an organism or community that the file does not name
Subsystem of UTI89 (PaulineGHG/aucomana), a genome-scale metabolic model of an organism or community that the file does not name. It holds 5 reactions and 9 genes.

1. putative conserved protein
   (R)-methylmalonyl-CoA <=> succinyl-CoA  (cytosol)
   Genes: UTI89_C3303

2. 3-hydroxypropionate dehydrogenase (NADP+)
   3-oxopropanoate + NADPH + H+ => 3-hydroxypropanoate + NADP+  (cytosol)
   Genes: UTI89_C1071

3. carnitine operon protein CaiE
   hydrogencarbonate + H+ <=> CO2 + H2O  (cytosol)
   Genes: (UTI89_C0041) or (UTI89_C0139) or (UTI89_C1400)

4. acetyl CoA carboxylase, biotin carboxylase subunit
   a [biotin carboxyl-carrier-protein dimer]-N6-biotinyl-L-lysine + hydrogencarbonate + ATP => phosphate + a [carboxyl-carrier protein dimer]-N6-carboxybiotinyl-L-lysine + ADP + H+  (cytosol)
   Genes: UTI89_C3689

5. acetyl-CoA carboxylase, carboxytransferase component, alpha subunit
   acetyl-CoA + a [carboxyl-carrier protein dimer]-N6-carboxybiotinyl-L-lysine => malonyl-CoA + a [biotin carboxyl-carrier-protein dimer]-N6-biotinyl-L-lysine  (cytosol)
   Genes: (UTI89_C0200) or (UTI89_C2604) or (UTI89_C2601) or (UTI89_C3689)

Genes: UTI89_C3689, UTI89_C3303, UTI89_C1071, UTI89_C0200, UTI89_C2604, UTI89_C2601, UTI89_C0041, UTI89_C0139, UTI89_C1400